1262845.0 (lanl/friendlyNets): Fatty acid biosynthesis
Organism: Clostridium sp. CAG:91
11 reactions and 6 genes.
The model file names no subsystems; reactions are grouped by the subsystem or pathway that their identifiers have in BiGG, VMH, KEGG or MetaCyc, so a group may be only a fragment of its pathway.

- R-3-hydroxypalmitoyl-acyl-carrierprotein- + NADP <-> 3-oxohexadecanoyl-acp + NADPH in the cytosol. (3R)-3-Hydroxypalmitoyl-[acyl-carrier-protein]:NADP+ oxidoreductase (EC 1.1.1.100, 2.3.1.85, 2.3.1.86), encoded by CDD00162.1.
- D-3-Hydroxydodecanoyl-[acp] + NADP <-> 3-oxododecanoyl-acp + NADPH in the cytosol. (3R)-3-Hydroxydodecanoyl-[acyl-carrier-protein]:NADP+ oxidoreductase (EC 1.1.1.100, 2.3.1.85, 2.3.1.86), encoded by CDD00162.1.
- (R)-3-Hydroxydecanoyl-[acyl-carrier protein] + NADP <-> 3-oxodecanoyl-acp + NADPH + H+ in the cytosol. (3R)-3-Hydroxydecanoyl-[acyl-carrier-protein]:NADP+ oxidoreductase (EC 1.1.1.100, 2.3.1.85, 2.3.1.86), encoded by CDD00162.1.
- D-3-Hydroxyhexanoyl-[acp] + NADP <-> 3-Oxohexanoyl-[acp] + NADPH in the cytosol. (3R)-3-Hydroxyhexanoyl-[acyl-carrier-protein]:NADP+ oxidoreductase (EC 1.1.1.100, 2.3.1.85, 2.3.1.86), encoded by CDD00162.1.
- (R)-3-Hydroxybutanoyl-[acyl-carrier protein] + NADP <-> NADPH + Acetoacetyl-ACP in the cytosol. (3R)-3-Hydroxybutanoyl-[acyl-carrier protein]:NADP+ oxidoreductase (EC 1.1.1.100, 2.3.1.85, 2.3.1.86), encoded by CDD00162.1.
- HMA + NADP <-> 3-oxotetradecanoyl-acp + NADPH in the cytosol. (3R)-3-Hydroxytetradecanoyl-[acyl-carrier-protein]:NADP+ oxidoreductase (EC 1.1.1.100, 2.3.1.85, 2.3.1.86), encoded by CDD00162.1.
- Acetyl-CoA + ACP <-> Acetyl-ACP + CoA in the cytosol. acetyl-CoA:[acyl-carrier-protein] S-acetyltransferase (EC 2.3.1.179, 2.3.1.180, 2.3.1.38), encoded by CDD00156.1.
- ATP + Acetyl-CoA + H2CO3 -> ADP + Phosphate + H+ + Malonyl-CoA in the cytosol. Acetyl-CoA:carbon-dioxide ligase (ADP-forming) (EC 6.4.1.2), encoded by CDD02836.1 or CDD01646.1 or CDD01646.1.
- H+ + Malonyl-CoA + ACP <-> CoA + Malonyl-acyl-carrierprotein- in the cytosol. Malonyl-CoA:[acyl-carrier-protein] S-malonyltransferase (EC 2.3.1.39, 2.3.1.85, 2.3.1.86), encoded by CDD00160.1 or CDD00156.1.
- Malonyl-acyl-carrierprotein- + Acetyl-CoA -> Acetoacetyl-ACP + CoA + CO2 in the cytosol. FabH (EC 2.3.1.180), encoded by CDD02450.1.
- (R)-3-Hydroxyoctanoyl-[acyl-carrier protein] + NADP <-> 3-oxooctanoyl-acp + NADPH + H+ in the cytosol. (3R)-3-Hydroxyoctanoyl-[acyl-carrier-protein]:NADP+ oxidoreductase (EC 1.1.1.100, 2.3.1.85, 2.3.1.86), encoded by CDD00162.1.